De Novo Triacylglycerol Biosynthesis TG(15:0/20:0/16:1(9Z)) (SMP0132285)

Organism: Mus musculus
Category: Metabolite Pathway / Metabolic

Description:
A triglyceride (TG, triacylglycerol, TAG, or triacylglyceride) is an ester derived from glycerol and three fatty acids. Triglycerides are the main constituents of body fat in humans and other animals, as well as vegetable fat. They are also present in the blood to enable the bidirectional transference of adipose fat and blood glucose from the liver, and are a major component of human skin oils. (Wikipedia) De novo biosynthesis of triglycerides is also known as the phosphatidic acid pathway, and it is mainly associated with the liver and adipose tissue. All membrane-localized enzymes are coloured dark green in the image. First, dihydroxyacetone phosphate (or glycerone phosphate) from glycolysis is used by the cytosolic enzyme glycerol-3-phosphate dehydrogenase [NAD(+)] to synthesize sn-glycerol 3-phosphate. Second, the mitochondrial outer membrane enzyme glycerol-3-phosphate acyltransferase esterifies an acyl-group to the sn-1 position of sn-glycerol 3-phosphate to form 1-acyl-sn-glycerol 3-phosphate (lysophosphatidic acid or LPA). The next three steps are localized to the endoplasmic reticulum membrane. The enzyme 1-acyl-sn-glycerol-3-phosphate acyltransferase converts LPA into phosphatidic acid (1,2-diacyl-sn-glycerol 3-phosphate) by esterifying an acyl-group to the sn-2 position of the glycerol backbone. Next, magnesium-dependent phosphatidate phosphatase catalyzes the conversion of phosphatidic acid into diacylglycerol. Last, the enzyme diacylglycerol O-acyltransferase synthesizes triacylglycerol from diacylglycerol and a fatty acyl-CoA.

Proteins:
Glycerol-3-phosphate dehydrogenase [NAD(+)], cytoplasmic (Gpd1, P13707)

Metabolites:
Coenzyme A; DG(15:0/20:0/0:0); Dihydroxyacetone phosphate; Eicosanoyl-CoA; Glycerol 3-phosphate; Hydrogen Ion; LysoPA(15:0/0:0); NAD; NADH; PA(15:0/20:0); Palmitoleyl-CoA; Pentadecanoyl-CoA; Phosphate; TG(15:0/20:0/16:1(9Z)); Water

Reactions among these elements:
1. Dihydroxyacetone phosphate + NADH => Glycerol 3-phosphate + NAD; catalyst: Glycerol-3-phosphate dehydrogenase [NAD(+)], cytoplasmic (Gpd1)
2. Pentadecanoyl-CoA + Glycerol 3-phosphate => Coenzyme A + LysoPA(15:0/0:0); catalyst: Glycerol-3-phosphate acyltransferase (Gpam), glycerol-3-phosphate acyltransferase
3. LysoPA(15:0/0:0) + Eicosanoyl-CoA => Coenzyme A + PA(15:0/20:0); catalyst: 1-Acyl-sn-glycerol-3-phosphate acyltransferase (Agpat2)
4. PA(15:0/20:0) + Water => DG(15:0/20:0/0:0) + Phosphate; catalyst: Phosphatidate phosphatase (Lpin1)
5. DG(15:0/20:0/0:0) + Palmitoleyl-CoA => TG(15:0/20:0/16:1(9Z)) + Coenzyme A; catalyst: Diacylglycerol O-acyltransferase

References:
PMID 3027100, PMID 3755721, PMID 3015943, PMID 1721057, PMID 16682971, PMID 16141072, PMID 9299423, PMID 14656967, PMID 15367102, PMID 11792863, PMID 11138012, PMID 9789033